One subsystem of 469616.30 (emmamglass/PATHGENN), a genome-scale metabolic model of Fusobacterium mortiferum ATCC 9817: 4 reactions and 16 genes.
The model file names no subsystems; reactions are grouped by the subsystem or pathway that their identifiers have in BiGG, VMH, KEGG or MetaCyc, so a group may be only a fragment of its pathway.
The model names genes by KEGG entries, such as fmo:C4N19_04710. These are probably homologs, not this organism's own genes.

1. Hexokinase, EC 2.7.1.1, 2.7.1.2
   ATP + D-Glucose <=> ADP + H+ + D-glucose-6-phosphate  (cytosol)
   Genes: fmo:C4N19_04710 or dtu:Dtur_1680 or upv:EJN92_03410 or brh:RBRH_01407 or bce:BC0441 or myl:C3E77_01360 or fmo:C4N19_05370 or pto:PTO1216 or fmo:C4N19_01680 or bam:Bamb_0825 or pmo:Pmob_0855 or bip:Bint_1051

2. Dtdp-4-Dehydrorhamnose Reductase, EC 1.1.1.133
   dTDP-4-oxo-L-rhamnose + NADPH + H+ <=> dTDP-rhamnose + NADP  (cytosol)
   Genes: fmo:C4N19_00410 or str:Sterm_2402

3. Dttp:Alpha-D-Glucose-1-Phosphate Thymidylyltransferase, EC 2.7.7.24
   Glucose-1-phosphate + TTP <=> PPi + dTDPglucose  (cytosol)
   Genes: fmo:C4N19_04990

4. Dtdp-Glucose 4,6-Dehydratase, EC 4.2.1.46
   dTDPglucose => dTDP-4-oxo-6-deoxy-D-glucose + H2O  (cytosol)
   Genes: fmo:C4N19_05405

Subsystem: Streptomycin biosynthesis